A KEGG organism pathway
Organism: Allochromatium tepidum (Prokaryotes > Bacteria > other Gammaproteobacteria > Allochromatium) (part 1 of 7)
Derived from the reference map by orthology, which does not show that the pathway is active here.

Reaction sequence 1
(1) Acetyl-[acyl-carrier protein] + Malonyl-[acyl-carrier protein] <=> Acetoacetyl-[acp]. Acetyl-[acyl-carrier protein] + Malonyl-[acyl-carrier protein] <=> Acetoacetyl-[acp] + CO2 + Acyl-carrier protein (R04355, EC 2.3.1.179). Catalysed by 3-oxoacyl-[acyl-carrier-protein] synthase II: fabF1 (Atep_21650).
(2) Acetoacetyl-[acp] <=> (3R)-3-Hydroxybutanoyl-[acyl-carrier protein]. (3R)-3-Hydroxybutanoyl-[acyl-carrier protein] + NADP+ <=> Acetoacetyl-[acp] + NADPH + H+ (R04533, EC 1.1.1.100). Catalysed by 3-oxoacyl-[acyl-carrier protein] reductase: fabG_1 (Atep_16970), Atep_16980, fabG_2 (Atep_21670).
(3) (3R)-3-Hydroxybutanoyl-[acyl-carrier protein] <=> But-2-enoyl-[acyl-carrier protein]. (3R)-3-Hydroxybutanoyl-[acyl-carrier protein] <=> But-2-enoyl-[acyl-carrier protein] + H2O (R04428, EC 4.2.1.59). Catalysed by 3-hydroxyacyl-[acyl-carrier protein] dehydratase / trans-2-decenoyl-[acyl-carrier protein] isomerase: fabA (Atep_18300); 3-hydroxyacyl-[acyl-carrier-protein] dehydratase: fabZ (Atep_22700).
(4) But-2-enoyl-[acyl-carrier protein] <=> Butyryl-[acp]. Butyryl-[acp] + NAD+ <=> But-2-enoyl-[acyl-carrier protein] + NADH + H+ (R04429, EC 1.3.1.9). Catalysed by enoyl-[acyl-carrier protein] reductase I: Atep_21400. Alternatively: Butyryl-[acp] + NADP+ <=> But-2-enoyl-[acyl-carrier protein] + NADPH + H+ (R04430, EC 1.3.1.10). Catalysed by enoyl-[acyl-carrier protein] reductase I: Atep_21400.
(5) Butyryl-[acp] + Malonyl-[acyl-carrier protein] <=> 3-Oxohexanoyl-[acp]. Butyryl-[acp] + Malonyl-[acyl-carrier protein] <=> 3-Oxohexanoyl-[acp] + CO2 + Acyl-carrier protein (R04952, EC 2.3.1.179). Catalysed by 3-oxoacyl-[acyl-carrier-protein] synthase II: fabF1.
(6) 3-Oxohexanoyl-[acp] <=> (3R)-3-Hydroxyhexanoyl-[acyl-carrier protein]. (3R)-3-Hydroxyhexanoyl-[acyl-carrier protein] + NADP+ <=> 3-Oxohexanoyl-[acp] + NADPH + H+ (R04953, EC 1.1.1.100). Catalysed by 3-oxoacyl-[acyl-carrier protein] reductase: fabG_1, Atep_16980, fabG_2.
(7) (3R)-3-Hydroxyhexanoyl-[acyl-carrier protein] <=> trans-Hex-2-enoyl-[acp]. (3R)-3-Hydroxyhexanoyl-[acyl-carrier protein] <=> trans-Hex-2-enoyl-[acp] + H2O (R04954, EC 4.2.1.59). Catalysed by 3-hydroxyacyl-[acyl-carrier protein] dehydratase / trans-2-decenoyl-[acyl-carrier protein] isomerase: fabA; 3-hydroxyacyl-[acyl-carrier-protein] dehydratase: fabZ.
(8) trans-Hex-2-enoyl-[acp] <=> Hexanoyl-[acp]. Hexanoyl-[acp] + NAD+ <=> trans-Hex-2-enoyl-[acp] + NADH + H+ (R04955, EC 1.3.1.9). Catalysed by enoyl-[acyl-carrier protein] reductase I: Atep_21400. Alternatively: Hexanoyl-[acp] + NADP+ <=> trans-Hex-2-enoyl-[acp] + NADPH + H+ (R04956, EC 1.3.1.10). Catalysed by enoyl-[acyl-carrier protein] reductase I: Atep_21400.
(9) Hexanoyl-[acp] + Malonyl-[acyl-carrier protein] <=> 3-Oxooctanoyl-[acp]. Hexanoyl-[acp] + Malonyl-[acyl-carrier protein] <=> 3-Oxooctanoyl-[acp] + CO2 + Acyl-carrier protein (R04957, EC 2.3.1.179). Catalysed by 3-oxoacyl-[acyl-carrier-protein] synthase II: fabF1.
(10) 3-Oxooctanoyl-[acp] <=> (3R)-3-Hydroxyoctanoyl-[acyl-carrier protein]. (3R)-3-Hydroxyoctanoyl-[acyl-carrier protein] + NADP+ <=> 3-Oxooctanoyl-[acp] + NADPH + H+ (R04536, EC 1.1.1.100). Catalysed by 3-oxoacyl-[acyl-carrier protein] reductase: fabG_1, Atep_16980, fabG_2.
(11) (3R)-3-Hydroxyoctanoyl-[acyl-carrier protein] <=> trans-Oct-2-enoyl-[acp]. (3R)-3-Hydroxyoctanoyl-[acyl-carrier protein] <=> trans-Oct-2-enoyl-[acp] + H2O (R04537, EC 4.2.1.59). Catalysed by 3-hydroxyacyl-[acyl-carrier protein] dehydratase / trans-2-decenoyl-[acyl-carrier protein] isomerase: fabA; 3-hydroxyacyl-[acyl-carrier-protein] dehydratase: fabZ.
(12) trans-Oct-2-enoyl-[acp] <=> Octanoyl-[acp]. Octanoyl-[acp] + NAD+ <=> trans-Oct-2-enoyl-[acp] + NADH + H+ (R04958, EC 1.3.1.9). Catalysed by enoyl-[acyl-carrier protein] reductase I: Atep_21400. Alternatively: Octanoyl-[acp] + NADP+ <=> trans-Oct-2-enoyl-[acp] + NADPH + H+ (R04959, EC 1.3.1.10). Catalysed by enoyl-[acyl-carrier protein] reductase I: Atep_21400.
(13) Octanoyl-[acp] + Malonyl-[acyl-carrier protein] <=> 3-Oxodecanoyl-[acp]. Octanoyl-[acp] + Malonyl-[acyl-carrier protein] <=> 3-Oxodecanoyl-[acp] + CO2 + Acyl-carrier protein (R04960, EC 2.3.1.179). Catalysed by 3-oxoacyl-[acyl-carrier-protein] synthase II: fabF1.
(14) 3-Oxodecanoyl-[acp] <=> (3R)-3-Hydroxydecanoyl-[acyl-carrier protein]. (3R)-3-Hydroxydecanoyl-[acyl-carrier protein] + NADP+ <=> 3-Oxodecanoyl-[acp] + NADPH (R04534, EC 1.1.1.100). Catalysed by 3-oxoacyl-[acyl-carrier protein] reductase: fabG_1, Atep_16980, fabG_2.
(15) (3R)-3-Hydroxydecanoyl-[acyl-carrier protein] <=> trans-Dec-2-enoyl-[acp]. (3R)-3-Hydroxydecanoyl-[acyl-carrier protein] <=> trans-Dec-2-enoyl-[acp] + H2O (R04535, EC 4.2.1.59). Catalysed by 3-hydroxyacyl-[acyl-carrier protein] dehydratase / trans-2-decenoyl-[acyl-carrier protein] isomerase: fabA; 3-hydroxyacyl-[acyl-carrier-protein] dehydratase: fabZ.
(16) trans-Dec-2-enoyl-[acp] <=> Decanoyl-[acp]. Decanoyl-[acp] + NAD+ <=> trans-Dec-2-enoyl-[acp] + NADH + H+ (R04961, EC 1.3.1.9). Catalysed by enoyl-[acyl-carrier protein] reductase I: Atep_21400. Alternatively: Decanoyl-[acp] + NADP+ <=> trans-Dec-2-enoyl-[acp] + NADPH + H+ (R04962, EC 1.3.1.10). Catalysed by enoyl-[acyl-carrier protein] reductase I: Atep_21400.
(17) Decanoyl-[acp] + Malonyl-[acyl-carrier protein] <=> 3-Oxododecanoyl-[acp]. Decanoyl-[acp] + Malonyl-[acyl-carrier protein] <=> 3-Oxododecanoyl-[acp] + CO2 + Acyl-carrier protein (R04963, EC 2.3.1.179). Catalysed by 3-oxoacyl-[acyl-carrier-protein] synthase II: fabF1.
(18) 3-Oxododecanoyl-[acp] <=> (3R)-3-Hydroxydodecanoyl-[acyl-carrier protein]. (3R)-3-Hydroxydodecanoyl-[acyl-carrier protein] + NADP+ <=> 3-Oxododecanoyl-[acp] + NADPH + H+ (R04964, EC 1.1.1.100). Catalysed by 3-oxoacyl-[acyl-carrier protein] reductase: fabG_1, Atep_16980, fabG_2.
(19) (3R)-3-Hydroxydodecanoyl-[acyl-carrier protein] <=> trans-Dodec-2-enoyl-[acp]. (3R)-3-Hydroxydodecanoyl-[acyl-carrier protein] <=> trans-Dodec-2-enoyl-[acp] + H2O (R04965, EC 4.2.1.59). Catalysed by 3-hydroxyacyl-[acyl-carrier protein] dehydratase / trans-2-decenoyl-[acyl-carrier protein] isomerase: fabA; 3-hydroxyacyl-[acyl-carrier-protein] dehydratase: fabZ.
(20) trans-Dodec-2-enoyl-[acp] <=> Dodecanoyl-[acyl-carrier protein]. Dodecanoyl-[acyl-carrier protein] + NAD+ <=> trans-Dodec-2-enoyl-[acp] + NADH + H+ (R04724, EC 1.3.1.9). Catalysed by enoyl-[acyl-carrier protein] reductase I: Atep_21400. Alternatively: Dodecanoyl-[acyl-carrier protein] + NADP+ <=> trans-Dodec-2-enoyl-[acp] + NADPH + H+ (R04725, EC 1.3.1.10). Catalysed by enoyl-[acyl-carrier protein] reductase I: Atep_21400.
(21) Dodecanoyl-[acyl-carrier protein] + Malonyl-[acyl-carrier protein] <=> 3-Oxotetradecanoyl-[acp]. Dodecanoyl-[acyl-carrier protein] + Malonyl-[acyl-carrier protein] <=> 3-Oxotetradecanoyl-[acp] + CO2 + Acyl-carrier protein (R04726, EC 2.3.1.179). Catalysed by 3-oxoacyl-[acyl-carrier-protein] synthase II: fabF1.
(22) 3-Oxotetradecanoyl-[acp] <=> (3R)-3-Hydroxytetradecanoyl-[acyl-carrier protein]. (3R)-3-Hydroxytetradecanoyl-[acyl-carrier protein] + NADP+ <=> 3-Oxotetradecanoyl-[acp] + NADPH + H+ (R04566, EC 1.1.1.100). Catalysed by 3-oxoacyl-[acyl-carrier protein] reductase: fabG_1, Atep_16980, fabG_2.
(23) (3R)-3-Hydroxytetradecanoyl-[acyl-carrier protein] <=> trans-Tetradec-2-enoyl-[acp]. (3R)-3-Hydroxytetradecanoyl-[acyl-carrier protein] <=> trans-Tetradec-2-enoyl-[acp] + H2O (R04568, EC 4.2.1.59). Catalysed by 3-hydroxyacyl-[acyl-carrier protein] dehydratase / trans-2-decenoyl-[acyl-carrier protein] isomerase: fabA; 3-hydroxyacyl-[acyl-carrier-protein] dehydratase: fabZ.
(24) trans-Tetradec-2-enoyl-[acp] <=> Tetradecanoyl-[acp]. Tetradecanoyl-[acp] + NAD+ <=> trans-Tetradec-2-enoyl-[acp] + NADH + H+ (R04966, EC 1.3.1.9). Catalysed by enoyl-[acyl-carrier protein] reductase I: Atep_21400. Alternatively: Tetradecanoyl-[acp] + NADP+ <=> trans-Tetradec-2-enoyl-[acp] + NADPH + H+ (R04967, EC 1.3.1.10). Catalysed by enoyl-[acyl-carrier protein] reductase I: Atep_21400.
(25) Tetradecanoyl-[acp] + Malonyl-[acyl-carrier protein] <=> 3-Oxohexadecanoyl-[acp]. Tetradecanoyl-[acp] + Malonyl-[acyl-carrier protein] <=> 3-Oxohexadecanoyl-[acp] + CO2 + Acyl-carrier protein (R04968, EC 2.3.1.179). Catalysed by 3-oxoacyl-[acyl-carrier-protein] synthase II: fabF1.
(26) 3-Oxohexadecanoyl-[acp] <=> (3R)-3-Hydroxypalmitoyl-[acyl-carrier protein]. (3R)-3-Hydroxypalmitoyl-[acyl-carrier protein] + NADP+ <=> 3-Oxohexadecanoyl-[acp] + NADPH + H+ (R04543, EC 1.1.1.100). Catalysed by 3-oxoacyl-[acyl-carrier protein] reductase: fabG_1, Atep_16980, fabG_2.
(27) (3R)-3-Hydroxypalmitoyl-[acyl-carrier protein] <=> trans-Hexadec-2-enoyl-[acp]. (3R)-3-Hydroxypalmitoyl-[acyl-carrier protein] <=> trans-Hexadec-2-enoyl-[acp] + H2O (R04544, EC 4.2.1.59). Catalysed by 3-hydroxyacyl-[acyl-carrier protein] dehydratase / trans-2-decenoyl-[acyl-carrier protein] isomerase: fabA; 3-hydroxyacyl-[acyl-carrier-protein] dehydratase: fabZ.
(28) trans-Hexadec-2-enoyl-[acp] <=> Hexadecanoyl-[acp]. Hexadecanoyl-[acp] + NAD+ <=> trans-Hexadec-2-enoyl-[acp] + NADH + H+ (R04969, EC 1.3.1.9). Catalysed by enoyl-[acyl-carrier protein] reductase I: Atep_21400. Alternatively: Hexadecanoyl-[acp] + NADP+ <=> trans-Hexadec-2-enoyl-[acp] + NADPH + H+ (R04970, EC 1.3.1.10). Catalysed by enoyl-[acyl-carrier protein] reductase I: Atep_21400.

Reaction sequence 2 (genes listed for only part of it)
(1) CO2 + D-Ribulose 1,5-bisphosphate <=> 3-Phospho-D-glycerate. D-Ribulose 1,5-bisphosphate + CO2 + H2O <=> 2 3-Phospho-D-glycerate (R00024, EC 4.1.1.39). Catalysed by ribulose-bisphosphate carboxylase large chain: cbbL_1 (Atep_08530), Atep_24980, cbbL_2 (Atep_27170); ribulose-bisphosphate carboxylase small chain: rbcS_1 (Atep_08540), rbcS_2 (Atep_27160), Atep_27180.
(2) 3-Phospho-D-glycerate <=> 3-Phospho-D-glyceroyl phosphate. ATP + 3-Phospho-D-glycerate <=> ADP + 3-Phospho-D-glyceroyl phosphate (R01512, EC 2.7.2.3). Catalysed by phosphoglycerate kinase: pgk (Atep_07000).
(3) 3-Phospho-D-glyceroyl phosphate <=> D-Glyceraldehyde 3-phosphate. D-Glyceraldehyde 3-phosphate + Orthophosphate + NAD+ <=> 3-Phospho-D-glyceroyl phosphate + NADH + H+ (R01061, EC 1.2.1.12). Catalysed by glyceraldehyde 3-phosphate dehydrogenase (phosphorylating): gapA (Atep_07010).
(4) D-Glyceraldehyde 3-phosphate <=> Glycerone phosphate (R01015, EC 5.3.1.1). Catalysed by triosephosphate isomerase (TIM): tpiA (Atep_09240).
(5) D-Glyceraldehyde 3-phosphate + Glycerone phosphate <=> D-Fructose 1,6-bisphosphate. D-Fructose 1,6-bisphosphate <=> Glycerone phosphate + D-Glyceraldehyde 3-phosphate (R01068, EC 4.1.2.13). Catalysed by fructose-bisphosphate aldolase, class II: fba (Atep_06980).
(6) D-Fructose 1,6-bisphosphate <=> D-Fructose 6-phosphate. D-Fructose 1,6-bisphosphate + H2O <=> D-Fructose 6-phosphate + Orthophosphate (R00762, EC 3.1.3.11). Catalysed by fructose-1,6-bisphosphatase I: fbp (Atep_23200).
(7) D-Fructose 6-phosphate + D-Glyceraldehyde 3-phosphate <=> D-Erythrose 4-phosphate + D-Xylulose 5-phosphate (R01067, EC 2.2.1.1). Catalysed by transketolase: tkt1 (Atep_07020).
(8) D-Erythrose 4-phosphate + Glycerone phosphate <=> Sedoheptulose 1,7-bisphosphate. Sedoheptulose 1,7-bisphosphate <=> Glycerone phosphate + D-Erythrose 4-phosphate (R01829, EC 4.1.2.13). Catalysed by fructose-bisphosphate aldolase, class II: fba.
(9) From the product of step 7: D-Erythrose 4-phosphate + D-Fructose 6-phosphate <=> Sedoheptulose 7-phosphate + D-Glyceraldehyde 3-phosphate. Sedoheptulose 7-phosphate + D-Glyceraldehyde 3-phosphate <=> D-Erythrose 4-phosphate + D-Fructose 6-phosphate (R08575, EC 2.2.1.2). Catalysed by transaldolase: tal (Atep_07920).
(10) From the product of step 8: Sedoheptulose 1,7-bisphosphate <=> Sedoheptulose 7-phosphate. Reaction R01845. No gene is listed for this step.
(11) Sedoheptulose 7-phosphate + D-Glyceraldehyde 3-phosphate <=> D-Ribose 5-phosphate + D-Xylulose 5-phosphate (R01641, EC 2.2.1.1). Catalysed by transketolase: tkt1.
(12) D-Ribose 5-phosphate <=> D-Ribulose 5-phosphate (R01056, EC 5.3.1.6). Catalysed by ribose 5-phosphate isomerase A: rpiA (Atep_28620).
(13) From the product of step 11: D-Xylulose 5-phosphate <=> D-Ribulose 5-phosphate. D-Ribulose 5-phosphate <=> D-Xylulose 5-phosphate (R01529, EC 5.1.3.1). Catalysed by ribulose-phosphate 3-epimerase: rpe (Atep_28040).
(14) D-Ribulose 5-phosphate <=> D-Ribulose 1,5-bisphosphate. ATP + D-Ribulose 5-phosphate <=> ADP + D-Ribulose 1,5-bisphosphate (R01523, EC 2.7.1.19). Catalysed by phosphoribulokinase: prk (Atep_15610).

Reaction sequence 3 (genes listed for only part of it)
(1) GTP <=> Formamidopyrimidine nucleoside triphosphate. GTP + H2O <=> Formamidopyrimidine nucleoside triphosphate (R00428, EC 3.5.4.16). Catalysed by GTP cyclohydrolase IB: folE2 (Atep_04800).
(2) Formamidopyrimidine nucleoside triphosphate <=> 2,5-Diaminopyrimidine nucleoside triphosphate. Formamidopyrimidine nucleoside triphosphate + H2O <=> 2,5-Diaminopyrimidine nucleoside triphosphate + Formate (R05046, EC 3.5.4.16). Catalysed by GTP cyclohydrolase IB: folE2.
(3) 2,5-Diaminopyrimidine nucleoside triphosphate <=> 2,5-Diamino-6-(5'-triphosphoryl-3',4'-trihydroxy-2'-oxopentyl)-amino-4-oxopyrimidine (R05048, EC 3.5.4.16). Catalysed by GTP cyclohydrolase IB: folE2.
(4) 2,5-Diamino-6-(5'-triphosphoryl-3',4'-trihydroxy-2'-oxopentyl)-amino-4-oxopyrimidine <=> 7,8-Dihydroneopterin 3'-triphosphate. 7,8-Dihydroneopterin 3'-triphosphate + H2O <=> 2,5-Diamino-6-(5'-triphosphoryl-3',4'-trihydroxy-2'-oxopentyl)-amino-4-oxopyrimidine (R04639, EC 3.5.4.16). Catalysed by GTP cyclohydrolase IB: folE2.
(5) 7,8-Dihydroneopterin 3'-triphosphate <=> Dihydroneopterin phosphate. 7,8-Dihydroneopterin 3'-triphosphate + H2O <=> Dihydroneopterin phosphate + Diphosphate (R04638, EC 3.6.1.67). Catalysed by dihydroneopterin triphosphate diphosphatase: ntpA (Atep_04390).
(6) Dihydroneopterin phosphate <=> 7,8-Dihydroneopterin. Reaction R04621. No gene is listed for this step.
(7) 7,8-Dihydroneopterin <=> 6-(Hydroxymethyl)-7,8-dihydropterin. 7,8-Dihydroneopterin <=> Glycolaldehyde + 6-(Hydroxymethyl)-7,8-dihydropterin (R03504, EC 4.1.2.25). Catalysed by 7,8-dihydroneopterin aldolase/epimerase/oxygenase: folB (Atep_17320).
(8) 6-(Hydroxymethyl)-7,8-dihydropterin <=> 6-Hydroxymethyl-7,8-dihydropterin diphosphate. ATP + 6-(Hydroxymethyl)-7,8-dihydropterin <=> AMP + 6-Hydroxymethyl-7,8-dihydropterin diphosphate (R03503, EC 2.7.6.3). Catalysed by 2-amino-4-hydroxy-6-hydroxymethyldihydropteridine diphosphokinase: folK (Atep_21750).
(9) From the product of step 7: 6-(Hydroxymethyl)-7,8-dihydropterin <=> Dihydropteroate. 6-(Hydroxymethyl)-7,8-dihydropterin + 4-Aminobenzoate <=> Dihydropteroate + H2O (R03066, EC 2.5.1.15). Catalysed by dihydropteroate synthase: Atep_17750.
(10) From the product of step 8: 6-Hydroxymethyl-7,8-dihydropterin diphosphate <=> Dihydropteroate. 6-Hydroxymethyl-7,8-dihydropterin diphosphate + 4-Aminobenzoate <=> Diphosphate + Dihydropteroate (R03067, EC 2.5.1.15). Catalysed by dihydropteroate synthase: Atep_17750.
(11) Dihydropteroate <=> Dihydrofolate. ATP + Dihydropteroate + L-Glutamate <=> ADP + Orthophosphate + Dihydrofolate (R02237, EC 6.3.2.12, 6.3.2.17). Catalysed by dihydrofolate synthase / folylpolyglutamate synthase: folC (Atep_19470).
(12) Dihydrofolate <=> Tetrahydrofolate. Tetrahydrofolate + NAD+ <=> Dihydrofolate + NADH + H+ (R00936, EC 1.5.1.3). Catalysed by dihydrofolate reductase: folA (Atep_17530). Alternatively: Tetrahydrofolate + NADP+ <=> Dihydrofolate + NADPH + H+ (R00939, EC 1.5.1.3). Catalysed by dihydrofolate reductase: folA.

Reaction sequence 4
(1) beta-D-Glucose 6-phosphate <=> D-Glucono-1,5-lactone 6-phosphate. beta-D-Glucose 6-phosphate + NADP+ <=> D-Glucono-1,5-lactone 6-phosphate + NADPH + H+ (R02736, EC 1.1.1.363, 1.1.1.49). Catalysed by glucose-6-phosphate 1-dehydrogenase: zwf (Atep_27220). Alternatively: beta-D-Glucose 6-phosphate + NAD+ <=> D-Glucono-1,5-lactone 6-phosphate + NADH + H+ (R10907, EC 1.1.1.363). Catalysed by glucose-6-phosphate 1-dehydrogenase: zwf.
(2) D-Glucono-1,5-lactone 6-phosphate <=> 6-Phospho-D-gluconate. D-Glucono-1,5-lactone 6-phosphate + H2O <=> 6-Phospho-D-gluconate (R02035, EC 3.1.1.31). Catalysed by 6-phosphogluconolactonase: Atep_11530.
(3) 6-Phospho-D-gluconate <=> D-Ribulose 5-phosphate. 6-Phospho-D-gluconate + NADP+ <=> D-Ribulose 5-phosphate + CO2 + NADPH + H+ (R01528, EC 1.1.1.44). Catalysed by 6-phosphogluconate dehydrogenase: Atep_14880. Alternatively: 6-Phospho-D-gluconate + NAD+ <=> D-Ribulose 5-phosphate + CO2 + NADH + H+ (R10221, EC 1.1.1.343). Catalysed by 6-phosphogluconate dehydrogenase: Atep_14880.
(4) D-Ribulose 5-phosphate <=> D-Xylulose 5-phosphate. Reaction R01529 (rpe), as in step 13 of reaction sequence 2.
(5) From the product of step 3: D-Ribulose 5-phosphate <=> D-Ribose 5-phosphate. Reaction R01056 (rpiA), as in step 12 of reaction sequence 2.
(6) D-Ribose 5-phosphate + D-Xylulose 5-phosphate <=> Sedoheptulose 7-phosphate + D-Glyceraldehyde 3-phosphate. Reaction R01641 (tkt1), as in step 11 of reaction sequence 2.
(7) Sedoheptulose 7-phosphate + D-Glyceraldehyde 3-phosphate <=> D-Erythrose 4-phosphate + D-Fructose 6-phosphate. Reaction R08575 (tal), as in step 9 of reaction sequence 2.
(8) D-Erythrose 4-phosphate + D-Xylulose 5-phosphate <=> D-Fructose 6-phosphate + D-Glyceraldehyde 3-phosphate. Reaction R01067 (tkt1), as in step 7 of reaction sequence 2.
(9) D-Fructose 6-phosphate <=> alpha-D-Glucose 6-phosphate. alpha-D-Glucose 6-phosphate <=> D-Fructose 6-phosphate (R13199, EC 5.3.1.9). Catalysed by glucose-6-phosphate isomerase: pgi (Atep_27050).
(10) alpha-D-Glucose 6-phosphate <=> beta-D-Glucose 6-phosphate (R02739, EC 5.1.3.15, 5.3.1.9). Catalysed by glucose-6-phosphate 1-epimerase: Atep_20460; glucose-6-phosphate isomerase: pgi.

Reaction sequence 5
(1) Acetyl-CoA + Oxaloacetate <=> Citrate. Citrate + CoA <=> Acetyl-CoA + H2O + Oxaloacetate (R00351, EC 2.3.3.1, 2.3.3.5). Catalysed by citrate synthase: Atep_00510, gltA (Atep_09850); 2-methylcitrate synthase: prpC_1 (Atep_02590).
(2) Citrate <=> Isocitrate. Citrate <=> cis-Aconitate + H2O (R01325, EC 4.2.1.3). Catalysed by aconitate hydratase A / 2-methylisocitrate dehydratase: Atep_19950. Then: Isocitrate <=> cis-Aconitate + H2O (R01900, EC 4.2.1.3). Catalysed by aconitate hydratase A / 2-methylisocitrate dehydratase: Atep_19950. Alternatively: Citrate <=> Isocitrate (R01324, EC 4.2.1.3). Catalysed by aconitate hydratase A / 2-methylisocitrate dehydratase: Atep_19950.
(3) Isocitrate <=> 2-Oxoglutarate. Isocitrate + NADP+ <=> Oxalosuccinate + NADPH + H+ (R01899, EC 1.1.1.42). Catalysed by isocitrate dehydrogenase: icd (Atep_16290). Then: Oxalosuccinate <=> 2-Oxoglutarate + CO2 (R00268, EC 1.1.1.42). Catalysed by isocitrate dehydrogenase: icd. Alternatively: Isocitrate + NADP+ <=> 2-Oxoglutarate + CO2 + NADPH + H+ (R00267, EC 1.1.1.42). Catalysed by isocitrate dehydrogenase: icd.
(4) 2-Oxoglutarate + Enzyme N6-(lipoyl)lysine => [Dihydrolipoyllysine-residue succinyltransferase] S-succinyldihydrolipoyllysine. 2-Oxoglutarate + Thiamin diphosphate <=> 3-Carboxy-1-hydroxypropyl-ThPP + CO2 (R00621, EC 1.2.4.2). Catalysed by 2-oxoglutarate dehydrogenase E1 component: Atep_10210. Then: 3-Carboxy-1-hydroxypropyl-ThPP + Enzyme N6-(lipoyl)lysine <=> [Dihydrolipoyllysine-residue succinyltransferase] S-succinyldihydrolipoyllysine + Thiamin diphosphate (R03316, EC 1.2.4.2). Catalysed by 2-oxoglutarate dehydrogenase E1 component: Atep_10210. Alternatively: 2-Oxoglutarate + Enzyme N6-(lipoyl)lysine <=> [Dihydrolipoyllysine-residue succinyltransferase] S-succinyldihydrolipoyllysine + CO2 (R01700, EC 1.2.4.2). Catalysed by 2-oxoglutarate dehydrogenase E1 component: Atep_10210.
(5) [Dihydrolipoyllysine-residue succinyltransferase] S-succinyldihydrolipoyllysine => Succinyl-CoA + Enzyme N6-(dihydrolipoyl)lysine. Succinyl-CoA + Enzyme N6-(dihydrolipoyl)lysine <=> CoA + [Dihydrolipoyllysine-residue succinyltransferase] S-succinyldihydrolipoyllysine (R02570, EC 2.3.1.61). Catalysed by 2-oxoglutarate dehydrogenase E2 component (dihydrolipoamide succinyltransferase): sucB (Atep_10200).
(6) Enzyme N6-(dihydrolipoyl)lysine <=> Enzyme N6-(lipoyl)lysine. Enzyme N6-(dihydrolipoyl)lysine + NAD+ <=> Enzyme N6-(lipoyl)lysine + NADH + H+ (R07618, EC 1.8.1.4). Catalysed by dihydrolipoyl dehydrogenase: lpd (Atep_05180).
(7) Succinyl-CoA <=> Succinate. ATP + Succinate + CoA <=> ADP + Orthophosphate + Succinyl-CoA (R00405, EC 6.2.1.5). Catalysed by succinyl-CoA synthetase alpha subunit: sucD (Atep_17200); succinyl-CoA synthetase beta subunit: sucC (Atep_17190).
(8) Succinate <=> Fumarate. Quinone + Succinate <=> Hydroquinone + Fumarate (R02164, EC 1.3.5.1). Catalysed by succinate dehydrogenase flavoprotein subunit: sdhA (Atep_14590); succinate dehydrogenase iron-sulfur subunit: sdhB-1 (Atep_15780); succinate dehydrogenase cytochrome b subunit: sdhC (Atep_14570); succinate dehydrogenase membrane anchor subunit: sdhD (Atep_14580).
(9) Fumarate <=> (S)-Malate. (S)-Malate <=> Fumarate + H2O (R01082, EC 4.2.1.2). Catalysed by fumarate hydratase, class I: Atep_29460.
(10) (S)-Malate <=> Oxaloacetate. (S)-Malate + Quinone <=> Oxaloacetate + Hydroquinone (R00361, EC 1.1.5.4). Catalysed by malate dehydrogenase (quinone): mqo (Atep_24510).

Reaction sequence 6
(1) Pyruvate <=> (S)-2-Acetolactate. (S)-2-Acetolactate + CO2 <=> 2 Pyruvate (R00226, EC 2.2.1.6). Catalysed by acetolactate synthase I/II/III large subunit: ilvB-2 (Atep_25600), ilvB (Atep_29110); acetolactate synthase I/III small subunit: ilvH (Atep_29120).
(2) (S)-2-Acetolactate <=> 3-Hydroxy-3-methyl-2-oxobutanoic acid (R05071, EC 1.1.1.86). Catalysed by ketol-acid reductoisomerase: ilvC (Atep_29130).
(3) 3-Hydroxy-3-methyl-2-oxobutanoic acid => (R)-2,3-Dihydroxy-3-methylbutanoate. (R)-2,3-Dihydroxy-3-methylbutanoate + NADP+ <=> 3-Hydroxy-3-methyl-2-oxobutanoic acid + NADPH + H+ (R04440, EC 1.1.1.86). Catalysed by ketol-acid reductoisomerase: ilvC.
  Alternative to steps 2-3: (S)-2-Acetolactate => (R)-2,3-Dihydroxy-3-methylbutanoate. (R)-2,3-Dihydroxy-3-methylbutanoate + NADP+ <=> (S)-2-Acetolactate + NADPH + H+ (R04439, EC 1.1.1.86). Catalysed by ketol-acid reductoisomerase: ilvC.
(4) (R)-2,3-Dihydroxy-3-methylbutanoate <=> 3-Methyl-2-oxobutanoic acid. (R)-2,3-Dihydroxy-3-methylbutanoate <=> 3-Methyl-2-oxobutanoic acid + H2O (R04441, EC 4.2.1.9). Catalysed by dihydroxy-acid dehydratase: ilvD1 (Atep_09000).
(5) 3-Methyl-2-oxobutanoic acid <=> L-Valine. L-Valine + 2-Oxoglutarate <=> 3-Methyl-2-oxobutanoic acid + L-Glutamate (R01214, EC 2.6.1.42). Catalysed by branched-chain amino acid aminotransferase: ilvE (Atep_20440).
(6) New starting compound: 2-Oxobutanoate <=> (S)-2-Aceto-2-hydroxybutanoate. Pyruvate + 2-Oxobutanoate <=> (S)-2-Aceto-2-hydroxybutanoate + CO2 (R08648, EC 2.2.1.6). Catalysed by acetolactate synthase I/II/III large subunit: ilvB-2, ilvB; acetolactate synthase I/III small subunit: ilvH.
(7) (S)-2-Aceto-2-hydroxybutanoate <=> (R)-3-Hydroxy-3-methyl-2-oxopentanoate (R05069, EC 1.1.1.86). Catalysed by ketol-acid reductoisomerase: ilvC.
(8) (R)-3-Hydroxy-3-methyl-2-oxopentanoate => (R)-2,3-Dihydroxy-3-methylpentanoate. (R)-2,3-Dihydroxy-3-methylpentanoate + NADP+ <=> (R)-3-Hydroxy-3-methyl-2-oxopentanoate + NADPH + H+ (R05068, EC 1.1.1.86). Catalysed by ketol-acid reductoisomerase: ilvC.
(9) (R)-2,3-Dihydroxy-3-methylpentanoate <=> (S)-3-Methyl-2-oxopentanoic acid. (R)-2,3-Dihydroxy-3-methylpentanoate <=> (S)-3-Methyl-2-oxopentanoic acid + H2O (R05070, EC 4.2.1.9). Catalysed by dihydroxy-acid dehydratase: ilvD1.
(10) (S)-3-Methyl-2-oxopentanoic acid <=> L-Isoleucine. L-Isoleucine + 2-Oxoglutarate <=> (S)-3-Methyl-2-oxopentanoic acid + L-Glutamate (R02199, EC 2.6.1.42). Catalysed by branched-chain amino acid aminotransferase: ilvE.

Reaction sequence 7
(1) 5-Phospho-alpha-D-ribose 1-diphosphate + L-Glutamine <=> 5-Phosphoribosylamine. 5-Phosphoribosylamine + Diphosphate + L-Glutamate <=> L-Glutamine + 5-Phospho-alpha-D-ribose 1-diphosphate + H2O (R01072, EC 2.4.2.14). Catalysed by amidophosphoribosyltransferase: purF (Atep_16080).
(2) 5-Phosphoribosylamine <=> 5'-Phosphoribosylglycinamide. ATP + 5-Phosphoribosylamine + Glycine <=> ADP + Orthophosphate + 5'-Phosphoribosylglycinamide (R04144, EC 6.3.4.13). Catalysed by phosphoribosylamine---glycine ligase: purD (Atep_05310).
(3) 5'-Phosphoribosylglycinamide <=> 5'-Phosphoribosyl-N-formylglycinamide. 10-Formyltetrahydrofolate + 5'-Phosphoribosylglycinamide <=> Tetrahydrofolate + 5'-Phosphoribosyl-N-formylglycinamide (R04325, EC 2.1.2.2). Catalysed by phosphoribosylglycinamide formyltransferase 1: purN (Atep_15940).
(4) 5'-Phosphoribosyl-N-formylglycinamide <=> 2-(Formamido)-N1-(5'-phosphoribosyl)acetamidine. ATP + 5'-Phosphoribosyl-N-formylglycinamide + L-Glutamine + H2O <=> ADP + Orthophosphate + 2-(Formamido)-N1-(5'-phosphoribosyl)acetamidine + L-Glutamate (R04463, EC 6.3.5.3). Catalysed by phosphoribosylformylglycinamidine synthase: purL (Atep_19390).
(5) 2-(Formamido)-N1-(5'-phosphoribosyl)acetamidine <=> Aminoimidazole ribotide. ATP + 2-(Formamido)-N1-(5'-phosphoribosyl)acetamidine <=> ADP + Orthophosphate + Aminoimidazole ribotide (R04208, EC 6.3.3.1). Catalysed by phosphoribosylformylglycinamidine cyclo-ligase: purM (Atep_15950).
(6) Aminoimidazole ribotide <=> 5-Carboxyamino-1-(5-phospho-D-ribosyl)imidazole. ATP + Aminoimidazole ribotide + HCO3- <=> ADP + Orthophosphate + 5-Carboxyamino-1-(5-phospho-D-ribosyl)imidazole (R07404, EC 6.3.4.18). Catalysed by 5-(carboxyamino)imidazole ribonucleotide synthase: purK (Atep_06030).
(7) 5-Carboxyamino-1-(5-phospho-D-ribosyl)imidazole <=> 1-(5-Phospho-D-ribosyl)-5-amino-4-imidazolecarboxylate (R07405, EC 5.4.99.18). Catalysed by 5-(carboxyamino)imidazole ribonucleotide mutase: purE (Atep_06020).
(8) 1-(5-Phospho-D-ribosyl)-5-amino-4-imidazolecarboxylate <=> 1-(5'-Phosphoribosyl)-5-amino-4-(N-succinocarboxamide)-imidazole. ATP + 1-(5-Phospho-D-ribosyl)-5-amino-4-imidazolecarboxylate + L-Aspartate <=> ADP + Orthophosphate + 1-(5'-Phosphoribosyl)-5-amino-4-(N-succinocarboxamide)-imidazole (R04591, EC 6.3.2.6). Catalysed by phosphoribosylaminoimidazole-succinocarboxamide synthase: purC (Atep_24920).
(9) 1-(5'-Phosphoribosyl)-5-amino-4-(N-succinocarboxamide)-imidazole <=> 1-(5'-Phosphoribosyl)-5-amino-4-imidazolecarboxamide. 1-(5'-Phosphoribosyl)-5-amino-4-(N-succinocarboxamide)-imidazole <=> Fumarate + 1-(5'-Phosphoribosyl)-5-amino-4-imidazolecarboxamide (R04559, EC 4.3.2.2). Catalysed by adenylosuccinate lyase: purB (Atep_19420).
(10) 1-(5'-Phosphoribosyl)-5-amino-4-imidazolecarboxamide <=> 1-(5'-Phosphoribosyl)-5-formamido-4-imidazolecarboxamide. 10-Formyltetrahydrofolate + 1-(5'-Phosphoribosyl)-5-amino-4-imidazolecarboxamide <=> Tetrahydrofolate + 1-(5'-Phosphoribosyl)-5-formamido-4-imidazolecarboxamide (R04560, EC 2.1.2.3). Catalysed by phosphoribosylaminoimidazolecarboxamide formyltransferase / IMP cyclohydrolase: purH (Atep_05330).
(11) 1-(5'-Phosphoribosyl)-5-formamido-4-imidazolecarboxamide <=> IMP. IMP + H2O <=> 1-(5'-Phosphoribosyl)-5-formamido-4-imidazolecarboxamide (R01127, EC 3.5.4.10). Catalysed by phosphoribosylaminoimidazolecarboxamide formyltransferase / IMP cyclohydrolase: purH.

Reaction sequence 8
(1) L-Glutamate <=> L-Glutamyl-tRNA(Glu). tRNA(Glu) + L-Glutamate + ATP <=> L-Glutamyl-tRNA(Glu) + Diphosphate + AMP (R05578, EC 6.1.1.17). Catalysed by glutamyl-tRNA synthetase: gltX (Atep_03880).
(2) L-Glutamyl-tRNA(Glu) <=> (S)-4-Amino-5-oxopentanoate. L-Glutamyl-tRNA(Glu) + NADPH + H+ <=> (S)-4-Amino-5-oxopentanoate + tRNA(Glu) + NADP+ (R04109, EC 1.2.1.70). Catalysed by glutamyl-tRNA reductase: hemA (Atep_23140).

The pathway described above: Metabolic pathways - Allochromatium tepidum
KEGG pathway atep01100
Class: Pathway map
